One subsystem of Path2Models BMID000000141415, a genome-scale metabolic model of Vibrio harveyi (strain ATCC BAA-1116 / BB120): 4 reactions and 2 genes.
The model assigns no subsystems; reactions are grouped by the KEGG pathway of their KEGG reaction, so a group may be only a fragment of its pathway. Arrows are two-way because the pipeline did not curate directions.

reaction | equation | compartment | EC | gene rule | PMID
protein N6-(octanoyl)lysine:sulfur sulfurtransferase | 2 5'-deoxyadenosine + 2 L-methionine zwitterion + a [lipoyl-carrier protein] N6-lipoyl-L-lysine <=> 2 S-adenosyl-L-methionine + Protein N6-(octanoyl)lysine + 2 a sulfur acceptor | intracellular | 2.8.1.8 | VIBHAR_01211 | -
octanoyl-[acp]:protein N6-octanoyltransferase | apoprotein + octanoyl-[acyl-carrier protein] <=> Protein N6-(octanoyl)lysine + holo-[acyl-carrier protein] | intracellular | 2.3.1.181 | VIBHAR_01212 | -
lipoyl-[acp]:protein N6-lipoyltransferase | holo-[acyl-carrier protein] + a [lipoyl-carrier protein] N6-lipoyl-L-lysine <=> Lipoyl-[acp] + apoprotein | intracellular | 2.3.1.181 | VIBHAR_01212 | -
octanoyl-[acp]:sulfur sulfurtransferase | 2 5'-deoxyadenosine + 2 L-methionine zwitterion + Lipoyl-[acp] <=> 2 S-adenosyl-L-methionine + 2 a sulfur acceptor + octanoyl-[acyl-carrier protein] | intracellular | 2.8.1.8 | VIBHAR_01211 | -

Genes: VIBHAR_01211, VIBHAR_01212

Subsystem: Lipoic acid metabolism